AGORA2 Streptococcus nov ERR2221358: Pyruvate metabolism
Organism: Streptococcus nov ERR2221358
14 reactions and 18 genes.

1. acetaldehyde dehydrogenase (acetylating), EC 1.2.1.10
   Acetaldehyde + CoA + NAD+ <=> Acetyl-CoA + H+ + NADH  (cytosol)
   Genes: ERR2221358.contigs.RAST.CDS.1193
   MetaNetX MNXR353

2. Acetyl-CoA:carbon-dioxide ligase (ADP-forming), EC 6.4.1.2
   Acetyl-CoA + Carboxybiotin-carboxyl-carrier protein => Holocarboxylase (biotin covalent bound to Lys residue of apoC) + Malonyl-CoA  (cytosol)
   Genes: ERR2221358.contigs.RAST.CDS.400 and ERR2221358.contigs.RAST.CDS.401
   MetaNetX MNXR48676

3. phosphotransacetylase, EC 2.3.1.8
   Acetyl-CoA + phosphate <=> Acetyl phosphate + CoA  (cytosol)
   Genes: ERR2221358.contigs.RAST.CDS.1761
   MetaNetX MNXR4502

4. acetate kinase, EC 2.7.2.1
   Acetate + ATP <=> Acetyl phosphate + ADP  (cytosol)
   Genes: ERR2221358.contigs.RAST.CDS.364
   MetaNetX MNXR390

5. acetoin dehydrogenase, EC 1.1.1.5
   (R)-Acetoin + NAD+ => Diacetyl + H+ + NADH  (cytosol)
   Genes: ERR2221358.contigs.RAST.CDS.306
   MetaNetX MNXR15024

6. alcohol dehydrogenase (glycerol), EC 1.1.1.1
   D-Glyceraldehyde + H+ + NADH <=> Glycerol + NAD+  (cytosol)
   Genes: ERR2221358.contigs.RAST.CDS.1193 or ERR2221358.contigs.RAST.CDS.407 or ERR2221358.contigs.RAST.CDS.1069 or ERR2221358.contigs.RAST.CDS.1607
   MetaNetX MNXR68334

7. L-Lactate dehydrogenase, irreversible
   2 Ferricytochrome c + L-lactate => 2 Ferrocytochrome C + 2 H+ + Pyruvate  (cytosol)
   Genes: ERR2221358.contigs.RAST.CDS.1747

8. pyruvate formate lyase, EC 2.3.1.54
   CoA + Pyruvate => Acetyl-CoA + Formate  (cytosol)
   Genes: (ERR2221358.contigs.RAST.CDS.876 or ERR2221358.contigs.RAST.CDS.191) or (ERR2221358.contigs.RAST.CDS.870 or ERR2221358.contigs.RAST.CDS.540)
   MetaNetX MNXR4175

9. pyruvate oxidase, EC 1.2.3.3
   H+ + O2 + phosphate + Pyruvate => Acetyl phosphate + CO2 + Hydrogen peroxide  (cytosol)
   Genes: ERR2221358.contigs.RAST.CDS.1265
   MetaNetX MNXR4372

10. L-Lactate dehydrogenase (ubiquinone), EC 1.1.2.3
   L-lactate + Ubiquinone-8 => Pyruvate + Ubiquinol-8  (cytosol)
   Genes: ERR2221358.contigs.RAST.CDS.1747
   MetaNetX MNXR55668

11. L-Lactate dehydrogenase (menaquinone), EC 1.1.2.3
   L-lactate + Menaquinone 8 => Menaquinol 8 + Pyruvate  (cytosol)
   Genes: ERR2221358.contigs.RAST.CDS.1747
   MetaNetX MNXR69304

12. phosphoenolpyruvate carboxylase, reversible, EC 4.1.1.31
   H+ + Oxaloacetate + phosphate <=> CO2 + H2O + Phosphoenolpyruvate  (cytosol)
   Genes: ERR2221358.contigs.RAST.CDS.754
   MetaNetX MNXR4381

13. Hydroxyacylglutathione Hydrolase, EC 3.1.2.6
   H2O + (R)-S-lactoylglutathionate(1-) => Reduced glutathione + H+ + D-lactate  (cytosol)
   Genes: ERR2221358.contigs.RAST.CDS.740
   Rhea 25248; KEGG R01736; MetaNetX MNXR100353

14. Lactoylglutathione Lyase, EC 4.4.1.5
   Reduced glutathione + methylglyoxal => (R)-S-lactoylglutathionate(1-)  (cytosol)
   Genes: ERR2221358.contigs.RAST.CDS.1583
   Rhea 19072; KEGG R02530; MetaNetX MNXR100355

Genes: ERR2221358.contigs.RAST.CDS.1193, ERR2221358.contigs.RAST.CDS.400, ERR2221358.contigs.RAST.CDS.401, ERR2221358.contigs.RAST.CDS.364, ERR2221358.contigs.RAST.CDS.306, ERR2221358.contigs.RAST.CDS.407, ERR2221358.contigs.RAST.CDS.1069, ERR2221358.contigs.RAST.CDS.1607, ERR2221358.contigs.RAST.CDS.740, ERR2221358.contigs.RAST.CDS.1583, ERR2221358.contigs.RAST.CDS.1747, ERR2221358.contigs.RAST.CDS.876, ERR2221358.contigs.RAST.CDS.191, ERR2221358.contigs.RAST.CDS.870, ERR2221358.contigs.RAST.CDS.540, ERR2221358.contigs.RAST.CDS.754, ERR2221358.contigs.RAST.CDS.1761, ERR2221358.contigs.RAST.CDS.1265